# Biosynthesis of unsaturated fatty acids - Acinetobacter baumannii D1279779
KEGG pathway abad01040
Organism: Acinetobacter baumannii D1279779 (Prokaryotes > Bacteria > other Gammaproteobacteria > Acinetobacter)
The steps and any description are KEGG's general ones. This genome's genes are matched to them by orthology.
Class: Metabolism > Lipid metabolism

[Reactions]
* Palmitoyl-CoA => Hexadecanoic acid. Palmitoyl-CoA + H2O <=> CoA + Hexadecanoic acid (R01274, EC 3.1.2.2, 3.1.2.20, 3.1.2.-). Catalysed by acyl-CoA thioesterase I: tesA (ABD1_09380); acyl-CoA thioesterase II: tesB (ABD1_29760); acyl-CoA thioesterase: ABD1_28700.
* Stearoyl-CoA => Oleoyl-CoA. Stearoyl-CoA + 2 Ferrocytochrome b5 + Oxygen + 2 H+ <=> Oleoyl-CoA + 2 Ferricytochrome b5 + 2 H2O (R02222, EC 1.14.19.1). Catalysed by stearoyl-CoA desaturase (Delta-9 desaturase): ABD1_28240.
* Links Stearoyl-CoA and Oleoyl-CoA. Stearoyl-CoA + NADPH + H+ + Oxygen <=> Oleoyl-CoA + NADP+ + 2 H2O (R12048, EC 1.14.19.-). Catalysed by NADPH-dependent stearoyl-CoA 9-desaturase: ABD1_24450.
* Palmitoyl-CoA => Palmitoleoyl-CoA. Palmitoyl-CoA + 2 Ferrocytochrome b5 + Oxygen + 2 H+ <=> Palmitoleoyl-CoA + 2 Ferricytochrome b5 + 2 H2O (R12173, EC 1.14.19.1). Catalysed by stearoyl-CoA desaturase (Delta-9 desaturase): ABD1_28240.
